M_barkeri_model_iMG746_trimmed (PhysiCelldFBA/PhysiCelldFBA): Glycine and Serine Metabolism
Organism: an organism or community that the file does not name
4 reactions and 6 genes.

1. phosphoglycerate dehydrogenase (PGCD), EC 1.1.1.95
   3-Phospho-D-glycerate + Nicotinamide-adenine-dinucleotide -> 3-Phosphohydroxypyruvate + H + Nicotinamide-adenine-dinucleotide--reduced  (cytoplasm)
   Genes: Mbar_A1431

2. phosphoserine transaminase (PSERT), EC 2.6.1.52
   3-Phosphohydroxypyruvate + L-Glutamate -> 2-Oxoglutarate + O-Phospho-L-serine  (cytoplasm)
   Genes: Mbar_A1294

3. phosphoserine phosphatase L serine (PSP_L), EC 3.1.3.3
   H2O + O-Phospho-L-serine -> Phosphate + L-Serine  (cytoplasm)
   Genes: Mbar_A1093 or Mbar_A1094 or Mbar_A1590

4. glycine hydroxymethyltransferase (GHMT2)
   L-Serine + 5-6-7-8-Tetrahydrofolate -> Glycine + H2O + 5-10-Methylenetetrahydrofolate  (cytoplasm)
   Genes: Mbar_A2316